Taurine and hypotaurine metabolism in Escherichia coli EC4448
Subsystem of AGORA2 Escherichia coli EC4448, a genome-scale metabolic model of Escherichia coli EC4448, version 2.01. It holds 3 reactions and 7 genes.

1. 3-Sulfoalanine Carboxy-Lyase, EC 4.1.1.15, 4.1.1.29
   L-cysteate(1-) + H+ => CO2 + Taurine  (cytosol)
   Genes: WP_001295380.1 or WP_000978640.1

2. L-arginine:taurine amidinotransferase
   L-arginine + Taurine <=> Ornithine + Taurocyamine  (cytosol)
   Genes: ECEC4448_RS05595 or ECEC4448_RS26395 or ECEC4448_RS18175 or ECEC4448_RS28860

3. Hypotaurine:NAD+ Oxidoreductase
   H2O + Hypotaurine + NAD+ <=> H+ + NADH + Taurine  (cytosol)
   Genes: WP_000160811.1

Genes: WP_001295380.1, WP_000978640.1, ECEC4448_RS05595, ECEC4448_RS26395, ECEC4448_RS18175, ECEC4448_RS28860, WP_000160811.1